Cell Envelope Biosynthesis in an organism or community that the file does not name
Subsystem of bin88.mdl (vicru93/Community-scale-metabolic-modelling-in-AD), a genome-scale metabolic model of an organism or community that the file does not name. It holds 6 reactions and 3 genes.
The model file names no subsystems; reactions are grouped by the subsystem or pathway that their identifiers have in BiGG, VMH, KEGG or MetaCyc, so a group may be only a fragment of its pathway.

reaction | equation | compartment | EC | gene rule | PMID
acyl-[acyl-carrier-protein] synthetase  (n-C16:1) | ATP + ACP + hexadecenoate -> PPi + AMP + 2 H+ + Hexadecenoyl-ACP | cytosol | 6.2.1.20 | bin88.fa_assembly.RAST.CDS.419 and bin88.fa_assembly.RAST.CDS.419_mRNA | -
3-hydroxyacyl-[acyl-carrier-protein] dehydratase (n-C12:1) | (R)-3-hydroxy-cis-dodec-5-enoyl-[acyl-carrier protein] <-> H2O + trans-3-cis-5-dodecenoyl-[acyl-carrier protein] | cytosol | 4.2.1.61 | bin88.fa_assembly.RAST.CDS.2379 | -
laurate-[acyl-carrier-protein] ligase | ATP + ddca + ACP -> PPi + AMP + H+ + Dodecanoyl-ACP | cytosol | 6.2.1.20 | bin88.fa_assembly.RAST.CDS.419 and bin88.fa_assembly.RAST.CDS.419_mRNA | -
3-hydroxyacyl-[acyl-carrier-protein] dehydratase (n-C18:0) | R-3-Hydroxyoctadecanoyl-acyl-carrierprotein- <-> H2O + trans-octadec-2-enoyl-[acyl-carrier protein] | cytosol | 4.2.1.61 | bin88.fa_assembly.RAST.CDS.2379 | -
acyl-[acyl-carrier-protein] synthetase  (n-C14:1) | ATP + ACP + tetradecenoate -> PPi + AMP + 2 H+ + Tetradecenoyl-ACP | cytosol | 6.2.1.20 | bin88.fa_assembly.RAST.CDS.419 and bin88.fa_assembly.RAST.CDS.419_mRNA | -
3-hydroxyacyl-[acyl-carrier-protein] dehydratase (n-C14:1) | (R)-3-hydroxy-cis-myristol-7-eoyl-[acyl-carrier protein] <-> H2O + trans-3-cis-7-myristoleoyl-[acyl-carrier protein] | cytosol | 4.2.1.61 | bin88.fa_assembly.RAST.CDS.2379 | -

Genes: bin88.fa_assembly.RAST.CDS.419, bin88.fa_assembly.RAST.CDS.419_mRNA, bin88.fa_assembly.RAST.CDS.2379